Clostridium ljungdahlii DSM 13528 (matthiaskoenig/cy3sbml): genome-scale metabolic model of Clostridium ljungdahlii DSM 13528
File iHN637.xml in the GitHub repository matthiaskoenig/cy3sbml.
This is a metabolism model of Clostridium ljungdahlii DSM 13528 in SBML format.
Redistribution and use of any part of this model from BiGG Database, with or without modification, are permitted provided that the following conditions are met: Redistributions of this SBML file must retain the above copyright notice, this list of conditions and the following disclaimer. Redistributions in a different form must reproduce the above copyright notice, this list of conditions and the following disclaimer in the documentation and/or other materials provided with the distribution. This model is distributed in the hope that it will be useful, but WITHOUT ANY WARRANTY; without even the implied warranty of MERCHANTABILITY or FITNESS FOR A PARTICULAR PURPOSE.
Redistributions of this SBML file must retain the above copyright notice, this list of conditions and the following disclaimer.
Redistributions in a different form must reproduce the above copyright notice, this list of conditions and the following disclaimer in the documentation and/or other materials provided with the distribution.
For specific licensing terms about this particular model and regulations of commercial use, see this model in BiGG database.

The model has 785 reactions, 698 metabolites and 634 genes. Metabolites by compartment: cytosol 603, extracellular 95.
The model file names no subsystems; reactions are grouped by the subsystem or pathway that their identifiers have in BiGG, VMH, KEGG or MetaCyc, so a group may be only a fragment of its pathway.

Subsystems (reactions, genes):
- Exchange and demand reactions: 96, 0
- Cell Envelope Biosynthesis: 85, 43
- Cofactor and Prosthetic Group Biosynthesis: 70, 61
- Nucleotide Salvage Pathway: 64, 35
- Transport: 62, 86
- Glycerophospholipid metabolism: 57, 11
- Alternate Carbon Metabolism: 30, 36
- Arginine and proline metabolism: 22, 24
- Purine and Pyrimidine Biosynthesis: 20, 21
- Tyrosine, Tryptophan, and Phenylalanine Metabolism: 19, 21
- Transport, extracellular: 18, 17
- Valine, leucine, and isoleucine metabolism: 15, 16
- Histidine metabolism: 15, 17
- Methionine Metabolism: 13, 10
- Threonine and Lysine Metabolism: 13, 19
- Glycolysis / Gluconeogenesis: 12, 18
- Reactions with no subsystem: 11, 20
- Vitamins and Cofactor Biosynthesis: 11, 9
- Pentose phosphate pathway: 9, 14
- Membrane Lipid Metabolism: 8, 8
- Citric Acid Cycle: 8, 17
- Folate Metabolism: 7, 12
- Pyruvate metabolism: 6, 13
- Alanine and Aspartate Metabolism: 6, 11
- Porphyrin and chlorophyll metabolism: 6, 7
- tRNA charging: 6, 6
- Butanoate metabolism: 5, 3
- Cysteine Metabolism: 5, 5
- Glycine and Serine Metabolism: 5, 13
- Wood Ljungadhl Pathway: 4, 14
- Amino Acid Metabolism: 4, 4
- Energy Metabolism: 4, 20
- Anaplerotic Reactions: 4, 6
- SOB reactions: 3, 3
- Nicotinate and nicotinamide metabolism: 3, 2
- Oxidative Phosphorylation: 3, 11
- Pyrimidine metabolism: 3, 3
- Glutamate metabolism: 3, 4
- Pentose and glucuronate interconversions: 2, 2
- Nucleotide Metabolism: 2, 2
- Nitrogen metabolism: 2, 8
- Folate biosynthesis: 2, 2
- Riboflavin metabolism: 2, 2
- Fatty acid activation: 2, 1
- Teichoic acid biosynthesis: 2, 0
- NAD Metabolism: 2, 2
- Nitrate Reduction Pathway: 2, 6
- Intracellular demand: 1, 0
- Carbohydrate Metabolism: 1, 1
- IMP Biosynthesis: 1, 1
- Purine metabolism: 1, 2
- Peptidoglycan biosynthesis: 1, 4
- Phenylalanine, tyrosine and tryptophan biosynthesis: 1, 2
- Sulfur metabolism: 1, 0
- Urea cycle/amino group metabolism: 1, 1
- Alanine, aspartate and glutamate metabolism: 1, 1
- Biomass and maintenance functions: 1, 0
- Biotin metabolism: 1, 1
- Glyoxylate and dicarboxylate metabolism: 1, 2
- Glycerolipid metabolism: 1, 1
- Pyrimidine catabolism: 1, 1
- Fatty Acid Degradation: 1, 1
- Cholesterol metabolism: 1, 1
- Glycine, serine and threonine metabolism: 1, 5
- One carbon pool by folate: 1, 1
- Glyoxylate Metabolism: 1, 2
- Nitrite metabolism: 1, 2
- Citrate cycle (TCA cycle): 1, 1
- Methylglyoxal Metabolism: 1, 1
- TCA cycle: 1, 1
- Cofactor biosynthesis: Vitamin B12: 1, 1
- Central Metabolism: 1, 1
- Fructose and mannose metabolism: 1, 1
- Selenoamino acid metabolism: 1, 2
- ROS Detoxification: 1, 1
- Glycine, serine, alanine, and threonine metabolism: 1, 1
- Vitamin B12 metabolism: 1, 1
- Thiamine metabolism: 1, 1
- Aminosugar metabolism: 1, 2

Biomass reaction Clostridium ljungdahlii biomass objective function (iAF1xxx) - WT - with 46.666 GAM estimate: 0.000223 5,10-Methylenetetrahydrofolate [cytosol] + 0.180728 L-Asparagine [cytosol] + 0.176979 phosphatidylethanolamine (dihexadec-9enoyl, n-C16:1) [cytosol] + 0.042617 L-Tryptophan [cytosol] + 0.00961 Phosphatidylglycerol (ditetradecanoyl, n-C14:0) [cytosol] + 0.221767 L-Arginine [cytosol] + 0.00707 phosphatidylethanolamine (dioctadec-11-enoyl, n-C18:1) [cytosol] + 0.103386 L-Tyrosine [cytosol] + 0.071028 L-Histidine [cytosol] + 0.000223 Flavin adenine dinucleotide oxidized [cytosol] + 0.317261 L-Valine [cytosol] + 0.006457 two linked disacharide tetrapeptide murein units (uncrosslinked, middle of chain) [extracellular] + 0.013104 dCTP [cytosol] + 0.043698 UTP [cytosol] + 0.042474 Phosphatidylglycerol (dihexadec-9-enoyl, n-C16:1) [cytosol] + 0.120861 phosphatidylethanolamine (dihexadecanoyl, n-C16:0) [cytosol] + 46.719 ATP [cytosol] + 0.029005 Phosphatidylglycerol (dihexadecanoyl, n-C16:0) [cytosol] + 0.000807 three disacharide linked murein units (tetrapeptide crosslinked tetrapeptide (A2pm->D-ala) & tetrapeptide corsslinked tetrapeptide (A2pm->D-ala)) (middle of chain) [extracellular] + 0.197302 L-Glutamate [cytosol] + 0.013822 Fe2+ [cytosol] + 0.000471 cardiolipin (tetraoctadec-11-enoyl, n-C18:1) [cytosol] + 0.197302 L-Glutamine [cytosol] + 0.000316 nickel [cytosol] + 0.008496 magnesium [cytosol] + 2e-06 Biotin [cytosol] + 5.5e-05 Undecaprenyl diphosphate [cytosol] + 0.006538 two disacharide linked murein units, tetrapeptide corsslinked tetrapeptide (A2pm->D-ala) (middle of chain) [extracellular] + 0.115224 L-Methionine [cytosol] + 0.013104 dGTP [cytosol] + 0.257282 L-Lysine [cytosol] + 0.217821 L-Isoleucine [cytosol] + 0.015433 glycerol teichoic acid (n=25), unlinked, D-ala (specific CL) [cytosol] + 0.000223 Riboflavin [cytosol] + 42.656 H2O [cytosol] + 0.459319 Glycine [cytosol] + 0.004248 Sulfate [cytosol] + 0.000223 Thiamine diphosphate [cytosol] + 0.000112 Nicotinamide adenine dinucleotide phosphate [cytosol] + 7e-06 Molybdate [cytosol] + 0.000223 5-Methyltetrahydrofolate [cytosol] + 3.1e-05 Malonyl-CoA [cytosol] + 0.180728 L-Aspartate [cytosol] + 0.002669 cardiolipin (tetratetradecanoyl, n-C14:0) [cytosol] + 0.001696 Phosphatidylglycerol (dioctadec-11-enoyl, n-C18:1) [cytosol] + 0.000223 Adenosylcobalamin [cytosol] + 0.005098 Chloride [cytosol] + 0.000279 Acetyl-CoA [cytosol] + 0.000335 Nicotinamide adenine dinucleotide phosphate - reduced [cytosol] + 0.008057 cardiolipin (tetrahexadecanoyl, n-C16:0) [cytosol] + 0.000223 S-Adenosyl-L-methionine [cytosol] + 0.012745 Ammonium [cytosol] + 0.337781 L-Leucine [cytosol] + 0.191179 potassium [cytosol] + 0.005098 Calcium [cytosol] + 0.001787 Nicotinamide adenine dinucleotide [cytosol] + 0.000167 Coenzyme A [cytosol] + 0.000223 5,6,7,8-Tetrahydrofolate [cytosol] + 0.000677 Mn2+ [cytosol] + 0.165733 L-Proline [cytosol] + 0.068661 L-Cysteine [cytosol] + 0.000223 10-Formyltetrahydrofolate [cytosol] + 0.029167 dTTP [cytosol] + 0.011798 cardiolipin (tetrahexadec-9-enoyl, n-C16:1) [cytosol] + 0.065225 GTP [cytosol] + 2.5e-05 Co2+ [cytosol] + 4.5e-05 Nicotinamide adenine dinucleotide - reduced [cytosol] + 0.190199 L-Threonine [cytosol] + 0.040045 phosphatidylethanolamine (ditetradecanoyl, n-C14:0) [cytosol] + 0.040484 CTP [cytosol] + 0.385133 L-Alanine [cytosol] + 0.000333 Zinc [cytosol] + 0.161787 L-Serine [cytosol] + 0.000223 chorismate [cytosol] + 0.000694 Cu2+ [cytosol] + 0.1389 L-Phenylalanine [cytosol] + 0.000223 Pyridoxal 5'-phosphate [cytosol] + 0.029167 dATP [cytosol] => 0.286968 Diphosphate [cytosol] + 46.6618 Phosphate [cytosol] + 46.666 H+ [cytosol] + 46.666 ADP [cytosol]